Glycolysis / Gluconeogenesis in Arabidopsis thaliana
Subsystem of Model Exported from COBRA Toolbox (emilpaulitz/PCM), a genome-scale metabolic model of Arabidopsis thaliana. It holds 49 reactions and 25 genes.

1. Pyr kinase (PyrK_h_EXP_1), EC 2.7.1.40
   Adenosine 5-diphosphate + Phosphoenolpyruvate + H+, proton + 0.00542854 prot_Q93Z53 + 0.00564667 prot_Q9LIK0 => Adenosine 5-triphosphate + Pyruvate  (chloroplast)
   Genes: PKp3 and PKP-ALPHA

2. ATP:pyruvate,water phosphotransferase (R00199), EC 2.7.9.2
   H2O, water + Adenosine 5-triphosphate + Pyruvate + 0.306794 prot_standard => Adenosine 5-monophosphate + Orthophosphate + Phosphoenolpyruvate + 2 H+, proton  (chloroplast)
   Note: Evidence and GPR from Uniprot or BRENDA

3. Pyr kinase (PyrK_h_EXP_2), EC 2.7.1.40
   Adenosine 5-diphosphate + Phosphoenolpyruvate + H+, proton + 0.00550718 prot_Q9FLW9 + 0.00564667 prot_Q9LIK0 => Adenosine 5-triphosphate + Pyruvate  (chloroplast)
   Genes: PKP-ALPHA and PKP-BETA1

4. ATP:pyruvate,phosphate phosphotransferase (R00206), EC 2.7.9.1
   Adenosine 5-triphosphate + Orthophosphate + Pyruvate + 1.947 prot_O23404 => Adenosine 5-monophosphate + Diphosphate, Pyrophosphate + Phosphoenolpyruvate + H+, proton  (chloroplast)
   Genes: PPDK

5. 2-phospho-D-glycerate hydro-lyase (phosphoenolpyruvate-forming) (reversible) (R00658_REV), EC 4.2.1.11
   H2O, water + Phosphoenolpyruvate + 0.419675 prot_Q9C9C4 => 2-Phosphoglycerate  (chloroplast)
   Genes: ENO1

6. 2-phospho-D-glycerate hydro-lyase (phosphoenolpyruvate-forming) (R00658), EC 4.2.1.11
   2-Phosphoglycerate + 0.0621667 prot_Q9C9C4 => H2O, water + Phosphoenolpyruvate  (chloroplast)
   Genes: ENO1

7. acetaldehyde:NAD+ oxidoreductase (R00710), EC 1.2.1.3, 1.2.1.5
   H2O, water + Acetaldehyde + NAD+ + 0.0696447 prot_Q8W033 => Acetate + NADH + 2 H+, proton  (chloroplast)
   Genes: ALDH3I1
   Note: Imported from aragem model, gpr from Uniprot

8. Acetate:CoA ligase (AMP-forming) (R00235_EXP_1), EC 6.2.1.1
   Acetate + Adenosine 5-triphosphate + CoA + 0.00175458 prot_Q84P21 => Adenosine 5-monophosphate + Diphosphate, Pyrophosphate + [FA0705] CoA 2:0 [Acetyl coenzyme A]  (chloroplast)
   Genes: OPCL1

9. Acetate:CoA ligase (AMP-forming) (R00235_EXP_2), EC 6.2.1.1
   Acetate + Adenosine 5-triphosphate + CoA + 0.00241989 prot_B9DGD6 => Adenosine 5-monophosphate + Diphosphate, Pyrophosphate + [FA0705] CoA 2:0 [Acetyl coenzyme A]  (chloroplast)
   Genes: ACS

10. pyruvate:pyruvate acetaldehydetransferase (decarboxylating); (R00006), EC 2.2.1.6
   2 Pyruvate + H+, proton + 1.25233 prot_P17597 => 2-Acetolactate + CO2, carbon dioxide  (chloroplast)
   Genes: CSR1

11. (S)-lactate:NAD+ oxidoreductase (reversible) (R00703_REV), EC 1.1.1.27
   NADH + Pyruvate + 2 H+, proton + 0.306794 prot_standard => (S)-Lactate + NAD+  (chloroplast)
   Note: Evidence and GPR from Uniprot or BRENDA

12. (S)-lactate:NAD+ oxidoreductase (R00703), EC 1.1.1.27
   (S)-Lactate + NAD+ + 0.306794 prot_standard => NADH + Pyruvate + 2 H+, proton  (chloroplast)
   Note: Evidence and GPR from Uniprot or BRENDA

13. ATP:D-fructose-6-phosphate 1-phosphotransferase (R00756_EXP_1), EC 2.7.1.11
   Adenosine 5-triphosphate + H+, proton + D-Fructose 6-phosphate + 0.271366 prot_Q8VYN6 => Adenosine 5-diphosphate + Fructose 1,6-bisphosphate  (chloroplast)
   Genes: PFK5

14. ATP:beta-D-glucose 6-phosphotransferase (reversible) (R01600_REV), EC 2.7.1.1, 2.7.1.2
   Adenosine 5-diphosphate + H+, proton + beta-D-glucose 6-phosphate + 0.0100313 prot_Q9FZG4 => Adenosine 5-triphosphate + beta-D-Glucose  (chloroplast)
   Genes: HXK3

15. ATP:D-fructose-6-phosphate 1-phosphotransferase (R00756_EXP_2), EC 2.7.1.11
   Adenosine 5-triphosphate + H+, proton + D-Fructose 6-phosphate + 0.270681 prot_Q9FKG3 => Adenosine 5-diphosphate + Fructose 1,6-bisphosphate  (chloroplast)
   Genes: PFK4

16. ATP:alpha-D-glucose 6-phosphotransferase (reversible) (R01786_REV), EC 2.7.1.1, 2.7.1.2
   Adenosine 5-diphosphate + alpha-D-Glucose 6-phosphate + 0.0100313 prot_Q9FZG4 => Adenosine 5-triphosphate + H+, proton + alpha-D-Glucose  (chloroplast)
   Genes: HXK3

17. ATP:beta-D-glucose 6-phosphotransferase (R01600), EC 2.7.1.1, 2.7.1.2
   Adenosine 5-triphosphate + beta-D-Glucose + 0.0901606 prot_Q9FZG4 => Adenosine 5-diphosphate + H+, proton + beta-D-glucose 6-phosphate  (chloroplast)
   Genes: HXK3

18. alpha-D-Glucose 1-phosphate 1,6-phosphomutase (R00959), EC 5.4.2.2
   2 H+, proton + Glucose 1-phosphate + 0.139895 prot_Q9SCY0 => alpha-D-Glucose 6-phosphate  (chloroplast)
   Genes: PGM

19. alpha-D-Glucose 1-phosphate 1,6-phosphomutase (reversible) (R00959_REV), EC 5.4.2.2
   alpha-D-Glucose 6-phosphate + 0.0474518 prot_Q9SCY0 => 2 H+, proton + Glucose 1-phosphate  (chloroplast)
   Genes: PGM

20. ATP:alpha-D-glucose 6-phosphotransferase (R01786), EC 2.7.1.1, 2.7.1.2
   Adenosine 5-triphosphate + H+, proton + alpha-D-Glucose + 0.0100313 prot_Q9FZG4 => Adenosine 5-diphosphate + alpha-D-Glucose 6-phosphate  (chloroplast)
   Genes: HXK3

21. enzyme N6-(dihydrolipoyl)lysine:NAD+ oxidoreductase (reversible) (R07618_REV_EXP_1), EC 1.8.1.4
   NADH + H+, proton + Enzyme N6-(lipoyl)lysine + 0.035785 prot_O65396 + 0.0916071 prot_O80988 + 0.0144098 prot_Q9LQL0 + 0.0434686 prot_Q9M5K3 => Enzyme N6-(dihydrolipoyl)lysine + NAD+  (chloroplast)
   Genes: AT1G11860 and AT1G32470 and mtLPD1 and GLDP2

22. enzyme N6-(dihydrolipoyl)lysine:NAD+ oxidoreductase (R07618_EXP_1), EC 1.8.1.4
   Enzyme N6-(dihydrolipoyl)lysine + NAD+ + 0.035785 prot_O65396 + 0.0916071 prot_O80988 + 0.0144098 prot_Q9LQL0 + 0.0434686 prot_Q9M5K3 => NADH + H+, proton + Enzyme N6-(lipoyl)lysine  (chloroplast)
   Genes: AT1G11860 and AT1G32470 and mtLPD1 and GLDP2

23. enzyme N6-(dihydrolipoyl)lysine:NAD+ oxidoreductase (reversible) (R07618_REV_EXP_2), EC 1.8.1.4
   NADH + H+, proton + Enzyme N6-(lipoyl)lysine + 0.035785 prot_O65396 + 0.0916071 prot_O80988 + 0.0144501 prot_P25855 + 0.0434686 prot_Q9M5K3 => Enzyme N6-(dihydrolipoyl)lysine + NAD+  (chloroplast)
   Genes: AT1G11860 and mtLPD1 and GLDP2 and GDCH

24. enzyme N6-(dihydrolipoyl)lysine:NAD+ oxidoreductase (R07618_EXP_2), EC 1.8.1.4
   Enzyme N6-(dihydrolipoyl)lysine + NAD+ + 0.035785 prot_O65396 + 0.0916071 prot_O80988 + 0.0144501 prot_P25855 + 0.0434686 prot_Q9M5K3 => NADH + H+, proton + Enzyme N6-(lipoyl)lysine  (chloroplast)
   Genes: AT1G11860 and mtLPD1 and GLDP2 and GDCH

25. enzyme N6-(dihydrolipoyl)lysine:NAD+ oxidoreductase (reversible) (R07618_REV_EXP_3), EC 1.8.1.4
   NADH + H+, proton + Enzyme N6-(lipoyl)lysine + 0.035785 prot_O65396 + 0.0916071 prot_O80988 + 0.0144098 prot_Q9LQL0 + 0.043467 prot_Q9M5K2 => Enzyme N6-(dihydrolipoyl)lysine + NAD+  (chloroplast)
   Genes: AT1G11860 and AT1G32470 and GLDP2 and mtLPD2

26. enzyme N6-(dihydrolipoyl)lysine:NAD+ oxidoreductase (R07618_EXP_3), EC 1.8.1.4
   Enzyme N6-(dihydrolipoyl)lysine + NAD+ + 0.035785 prot_O65396 + 0.0916071 prot_O80988 + 0.0144098 prot_Q9LQL0 + 0.043467 prot_Q9M5K2 => NADH + H+, proton + Enzyme N6-(lipoyl)lysine  (chloroplast)
   Genes: AT1G11860 and AT1G32470 and GLDP2 and mtLPD2

27. enzyme N6-(dihydrolipoyl)lysine:NAD+ oxidoreductase (reversible) (R07618_REV_EXP_4), EC 1.8.1.4
   NADH + H+, proton + Enzyme N6-(lipoyl)lysine + 0.035785 prot_O65396 + 0.0909219 prot_Q94B78 + 0.0144098 prot_Q9LQL0 + 0.0434686 prot_Q9M5K3 => Enzyme N6-(dihydrolipoyl)lysine + NAD+  (chloroplast)
   Genes: AT1G11860 and AT1G32470 and mtLPD1 and GLDP1

28. enzyme N6-(dihydrolipoyl)lysine:NAD+ oxidoreductase (R07618_EXP_4), EC 1.8.1.4
   Enzyme N6-(dihydrolipoyl)lysine + NAD+ + 0.035785 prot_O65396 + 0.0909219 prot_Q94B78 + 0.0144098 prot_Q9LQL0 + 0.0434686 prot_Q9M5K3 => NADH + H+, proton + Enzyme N6-(lipoyl)lysine  (chloroplast)
   Genes: AT1G11860 and AT1G32470 and mtLPD1 and GLDP1

29. enzyme N6-(dihydrolipoyl)lysine:NAD+ oxidoreductase (reversible) (R07618_REV_EXP_5), EC 1.8.1.4
   NADH + H+, proton + Enzyme N6-(lipoyl)lysine + 0.035785 prot_O65396 + 0.0916071 prot_O80988 + 0.0144501 prot_P25855 + 0.043467 prot_Q9M5K2 => Enzyme N6-(dihydrolipoyl)lysine + NAD+  (chloroplast)
   Genes: AT1G11860 and GLDP2 and GDCH and mtLPD2

30. enzyme N6-(dihydrolipoyl)lysine:NAD+ oxidoreductase (R07618_EXP_5), EC 1.8.1.4
   Enzyme N6-(dihydrolipoyl)lysine + NAD+ + 0.035785 prot_O65396 + 0.0916071 prot_O80988 + 0.0144501 prot_P25855 + 0.043467 prot_Q9M5K2 => NADH + H+, proton + Enzyme N6-(lipoyl)lysine  (chloroplast)
   Genes: AT1G11860 and GLDP2 and GDCH and mtLPD2

31. enzyme N6-(dihydrolipoyl)lysine:NAD+ oxidoreductase (reversible) (R07618_REV_EXP_6), EC 1.8.1.4
   NADH + H+, proton + Enzyme N6-(lipoyl)lysine + 0.035785 prot_O65396 + 0.0144501 prot_P25855 + 0.0909219 prot_Q94B78 + 0.0434686 prot_Q9M5K3 => Enzyme N6-(dihydrolipoyl)lysine + NAD+  (chloroplast)
   Genes: AT1G11860 and mtLPD1 and GDCH and GLDP1

32. enzyme N6-(dihydrolipoyl)lysine:NAD+ oxidoreductase (R07618_EXP_6), EC 1.8.1.4
   Enzyme N6-(dihydrolipoyl)lysine + NAD+ + 0.035785 prot_O65396 + 0.0144501 prot_P25855 + 0.0909219 prot_Q94B78 + 0.0434686 prot_Q9M5K3 => NADH + H+, proton + Enzyme N6-(lipoyl)lysine  (chloroplast)
   Genes: AT1G11860 and mtLPD1 and GDCH and GLDP1

33. enzyme N6-(dihydrolipoyl)lysine:NAD+ oxidoreductase (reversible) (R07618_REV_EXP_7), EC 1.8.1.4
   NADH + H+, proton + Enzyme N6-(lipoyl)lysine + 0.035785 prot_O65396 + 0.0909219 prot_Q94B78 + 0.0144098 prot_Q9LQL0 + 0.043467 prot_Q9M5K2 => Enzyme N6-(dihydrolipoyl)lysine + NAD+  (chloroplast)
   Genes: AT1G11860 and AT1G32470 and mtLPD2 and GLDP1

34. enzyme N6-(dihydrolipoyl)lysine:NAD+ oxidoreductase (R07618_EXP_7), EC 1.8.1.4
   Enzyme N6-(dihydrolipoyl)lysine + NAD+ + 0.035785 prot_O65396 + 0.0909219 prot_Q94B78 + 0.0144098 prot_Q9LQL0 + 0.043467 prot_Q9M5K2 => NADH + H+, proton + Enzyme N6-(lipoyl)lysine  (chloroplast)
   Genes: AT1G11860 and AT1G32470 and mtLPD2 and GLDP1

35. enzyme N6-(dihydrolipoyl)lysine:NAD+ oxidoreductase (reversible) (R07618_REV_EXP_8), EC 1.8.1.4
   NADH + H+, proton + Enzyme N6-(lipoyl)lysine + 0.035785 prot_O65396 + 0.0144501 prot_P25855 + 0.0909219 prot_Q94B78 + 0.043467 prot_Q9M5K2 => Enzyme N6-(dihydrolipoyl)lysine + NAD+  (chloroplast)
   Genes: AT1G11860 and GDCH and mtLPD2 and GLDP1

36. enzyme N6-(dihydrolipoyl)lysine:NAD+ oxidoreductase (R07618_EXP_8), EC 1.8.1.4
   Enzyme N6-(dihydrolipoyl)lysine + NAD+ + 0.035785 prot_O65396 + 0.0144501 prot_P25855 + 0.0909219 prot_Q94B78 + 0.043467 prot_Q9M5K2 => NADH + H+, proton + Enzyme N6-(lipoyl)lysine  (chloroplast)
   Genes: AT1G11860 and GDCH and mtLPD2 and GLDP1

37. 2-(alpha-Hydroxyethyl)thiamine diphosphate:lipoamide (R03270_EXP_1), EC 1.2.4.1
   2-(alpha-Hydroxyethyl)thiamine diphosphate + Enzyme N6-(lipoyl)lysine + 0.0269627 prot_O24457 => ThPP, Thiamine pyrophosphate + (R)-N6-(S8-acetyldihydrolipoyl)-L-lysine residue  (chloroplast)
   Genes: PDH-E1 ALPHA

38. rxn00544 (R00755), EC 4.1.1.1
   ThPP, Thiamine pyrophosphate + Acetaldehyde + 0.0306794 prot_standard => 2-(alpha-Hydroxyethyl)thiamine diphosphate  (chloroplast)
   Note: Evidence and GPR from Uniprot or BRENDA

39. 2-(alpha-Hydroxyethyl)thiamine diphosphate:lipoamide (R03270_EXP_2), EC 1.2.4.1
   2-(alpha-Hydroxyethyl)thiamine diphosphate + Enzyme N6-(lipoyl)lysine + 0.0252886 prot_Q9C6Z3 => ThPP, Thiamine pyrophosphate + (R)-N6-(S8-acetyldihydrolipoyl)-L-lysine residue  (chloroplast)
   Genes: PDH-E1 BETA

40. (reversible) (R03270_REV_EXP_1), EC 1.2.4.1
   ThPP, Thiamine pyrophosphate + (R)-N6-(S8-acetyldihydrolipoyl)-L-lysine residue + 0.0269627 prot_O24457 => 2-(alpha-Hydroxyethyl)thiamine diphosphate + Enzyme N6-(lipoyl)lysine  (chloroplast)
   Genes: PDH-E1 ALPHA

41. 2-(alpha-Hydroxyethyl)thiamine diphosphate:lipoamide (R03270_EXP_3), EC 1.2.4.1
   2-(alpha-Hydroxyethyl)thiamine diphosphate + Enzyme N6-(lipoyl)lysine + 0.0251572 prot_O64688 => ThPP, Thiamine pyrophosphate + (R)-N6-(S8-acetyldihydrolipoyl)-L-lysine residue  (chloroplast)
   Genes: AT2G34590

42. (reversible) (R03270_REV_EXP_2), EC 1.2.4.1
   ThPP, Thiamine pyrophosphate + (R)-N6-(S8-acetyldihydrolipoyl)-L-lysine residue + 0.0252886 prot_Q9C6Z3 => 2-(alpha-Hydroxyethyl)thiamine diphosphate + Enzyme N6-(lipoyl)lysine  (chloroplast)
   Genes: PDH-E1 BETA

43. (reversible) (R03270_REV_EXP_3), EC 1.2.4.1
   ThPP, Thiamine pyrophosphate + (R)-N6-(S8-acetyldihydrolipoyl)-L-lysine residue + 0.0251572 prot_O64688 => 2-(alpha-Hydroxyethyl)thiamine diphosphate + Enzyme N6-(lipoyl)lysine  (chloroplast)
   Genes: AT2G34590

44. D-phosphoglycerate 2,3-phosphomutase (R01518_EXP_1), EC 5.4.2.11, 5.4.2.12
   2-Phosphoglycerate + 0.00323741 prot_Q9LM13 => 3-Phosphoglycerate  (chloroplast)
   Genes: AT1G22170

45. D-phosphoglycerate 2,3-phosphomutase (reversible) (R01518_REV_EXP_1), EC 5.4.2.11, 5.4.2.12
   3-Phosphoglycerate + 0.0195466 prot_Q9LM13 => 2-Phosphoglycerate  (chloroplast)
   Genes: AT1G22170

46. D-phosphoglycerate 2,3-phosphomutase (R01518_EXP_2), EC 5.4.2.11, 5.4.2.12
   2-Phosphoglycerate + 0.00323056 prot_F4I8M8 => 3-Phosphoglycerate  (chloroplast)
   Genes: PGM

47. D-phosphoglycerate 2,3-phosphomutase (reversible) (R01518_REV_EXP_2), EC 5.4.2.11, 5.4.2.12
   3-Phosphoglycerate + 0.0195052 prot_F4I8M8 => 2-Phosphoglycerate  (chloroplast)
   Genes: PGM

48. D-glyceraldehyde-3-phosphate aldose-ketose-isomerase (R01015), EC 5.3.1.1
   Glyceraldehyde 3-phosphate + 0.00274697 prot_Q9SKP6 => glycerone phosphate  (chloroplast)
   Genes: TIM

49. D-glyceraldehyde-3-phosphate aldose-ketose-isomerase (reversible) (R01015_REV), EC 5.3.1.1
   glycerone phosphate + 0.00857665 prot_Q9SKP6 => Glyceraldehyde 3-phosphate  (chloroplast)
   Genes: TIM

Genes: PKp3, PKP-ALPHA, PKP-BETA1, CSR1, PPDK, OPCL1, ACS, ENO1, ALDH3I1, PFK5, PFK4, PGM, TIM, AT1G22170, HXK3, PDH-E1 ALPHA, PDH-E1 BETA, AT2G34590, AT1G11860, AT1G32470, mtLPD1, GLDP2, GDCH, mtLPD2, GLDP1